A KEGG organism pathway
Organism: Salmonella enterica subsp. enterica serovar Agona 24249 (Prokaryotes > Bacteria > Enterobacteria > Salmonella)
Derived from the reference map by orthology, which does not show that the pathway is active here.

[Interactions and regulation (reference wiring, genes placed by orthology)]
- Q786_04670 [ompF] activates beta-Lactam antibiotics.
- Q786_11180 [ompC] activates beta-Lactam antibiotics.

[Genes]
- Q786_04670: outer membrane protein F [K09476]
- Q786_11180: outer membrane porin protein [K09475]

Name of this pathway: beta-Lactam resistance - Salmonella enterica subsp. enterica serovar Agona 24249
KEGG pathway sens01501
Class: Human Diseases > Drug resistance: antimicrobial
